Fatty acid biosynthesis in Ehrlichia chaffeensis str. Liberty
Subsystem of 1249653.3 (emmamglass/PATHGENN), a genome-scale metabolic model of Ehrlichia chaffeensis str. Liberty. It holds 37 reactions and 7 genes.
The model file names no subsystems; reactions are grouped by the subsystem or pathway that their identifiers have in BiGG, VMH, KEGG or MetaCyc, so a group may be only a fragment of its pathway.
Gene identifiers with a prefix, such as ech:ECH_1073, appear to be sequence matches in KEGG and can belong to other species.

1. Fatty-Acid Synthase, EC 2.3.1.85, 2.3.1.86, 4.2.1.58
   (R)-3-Hydroxyoctanoyl-[acyl-carrier protein] ⇌ (2E)-Octenoyl-[acp] + H2O  (cytosol)
   Genes: ech:ECH_1073

2. Trans Oct-2-Enoyl-[Acp] Reductase, EC 1.3.1.9, 2.3.1.86
   NAD + Octanoyl-ACP ⇌ NADH + H+ + (2E)-Octenoyl-[acp]  (cytosol)
   Genes: ech:ECH_0974 or echa:ECHHL_0720

3. Enoyl-[Acyl-Carrier-Protein] Reductase (Nadph) (N-C8:0), EC 1.3.1.10, 1.3.1.39, 2.3.1.85
   NADPH + H+ + (2E)-Octenoyl-[acp] ⇌ NADP + Octanoyl-ACP  (cytosol)
   Genes: echa:ECHHL_0720

4. 3-oxo-decanoyl-[acyl-carrier protein] synthase, EC 2.3.1.179, 2.3.1.180, 2.3.1.41
   Octanoyl-ACP + Malonyl-acyl-carrierprotein- ⇌ 3-oxodecanoyl-acp + CO2 + ACP  (cytosol)
   Genes: echj:ECHJAX_0269

5. (3R)-3-Hydroxydecanoyl-[acyl-carrier-protein]:NADP+ oxidoreductase, EC 1.1.1.100, 2.3.1.85, 2.3.1.86
   NADP + (R)-3-Hydroxydecanoyl-[acyl-carrier protein] ⇌ NADPH + H+ + 3-oxodecanoyl-acp  (cytosol)
   Genes: lpak:GDS87_09945 or ech:ECH_0669

6. 3-oxo-hexanoyl-[acyl-carrier protein] synthase, EC 2.3.1.179, 2.3.1.180, 2.3.1.41
   Butyryl-ACP + Malonyl-acyl-carrierprotein- ⇌ 3-Oxohexanoyl-[acp] + ACP + CO2  (cytosol)
   Genes: echj:ECHJAX_0269

7. 3-Hydroxyhexanoyl-[Acyl-Carrier Protein] Reductase, EC 1.1.1.100, 2.3.1.85, 2.3.1.86
   NADP + D-3-Hydroxyhexanoyl-[acp] ⇌ NADPH + 3-Oxohexanoyl-[acp]  (cytosol)
   Genes: lpak:GDS87_09945 or ech:ECH_0669

8. 3-oxoacyl-[acyl-carrier-protein] synthase, EC 2.3.1.179, 2.3.1.180, 2.3.1.41
   Myristoyl-ACP + Malonyl-acyl-carrierprotein- ⇌ 3-oxohexadecanoyl-acp + CO2 + ACP  (cytosol)
   Genes: echj:ECHJAX_0269

9. (3R)-3-Hydroxypalmitoyl-[acyl-carrier-protein]:NADP+ oxidoreductase, EC 1.1.1.100, 2.3.1.85, 2.3.1.86
   NADP + 2 H+ + R-3-hydroxypalmitoyl-acyl-carrierprotein- ⇌ NADPH + 3-oxohexadecanoyl-acp  (cytosol)
   Genes: lpak:GDS87_09945 or ech:ECH_0669

10. Beta-Ketoacyl-Acp Synthetase, EC 2.3.1.179, 2.3.1.180, 2.3.1.41
   Dodecanoyl-ACP + Malonyl-acyl-carrierprotein- ⇌ 3-oxotetradecanoyl-acp + CO2 + ACP  (cytosol)
   Genes: echj:ECHJAX_0269

11. 3-Oxo-Meristoyl-[Acyl-Carrier Protein] Reductase, EC 1.1.1.100, 2.3.1.85, 2.3.1.86
   NADP + HMA ⇌ NADPH + 3-oxotetradecanoyl-acp  (cytosol)
   Genes: lpak:GDS87_09945 or ech:ECH_0669

12. 3-oxo-octanoyl-[acyl-carrier protein] synthase, EC 2.3.1.179, 2.3.1.180, 2.3.1.41
   Hexanoyl-ACP + H+ + Malonyl-acyl-carrierprotein- ⇌ 3-oxooctanoyl-acp + CO2 + ACP  (cytosol)
   Genes: echj:ECHJAX_0269

13. (3R)-3-Hydroxyoctanoyl-[acyl-carrier-protein]:NADP+ oxidoreductase, EC 1.1.1.100, 2.3.1.85, 2.3.1.86
   NADP + (R)-3-Hydroxyoctanoyl-[acyl-carrier protein] ⇌ NADPH + H+ + 3-oxooctanoyl-acp  (cytosol)
   Genes: lpak:GDS87_09945 or ech:ECH_0669

14. Acetoacetyl-[Acyl-Carrier Protein] Synthase, EC 2.3.1.179, 2.3.1.180, 2.3.1.41
   Acetyl-ACP + Malonyl-acyl-carrierprotein- ⇌ Acetoacetyl-ACP + CO2 + ACP  (cytosol)
   Genes: echj:ECHJAX_0269

15. (3R)-3-Hydroxybutanoyl-[acyl-carrier protein]:NADP+ oxidoreductase, EC 1.1.1.100, 2.3.1.85, 2.3.1.86
   NADP + (R)-3-Hydroxybutanoyl-[acyl-carrier protein] ⇌ NADPH + Acetoacetyl-ACP  (cytosol)
   Genes: lpak:GDS87_09945 or ech:ECH_0669

16. 3-oxo-dodecanoyl-[acyl-carrier protein] synthase, EC 2.3.1.179, 2.3.1.180, 2.3.1.41
   Decanoyl-ACP + Malonyl-acyl-carrierprotein- ⇌ 3-oxododecanoyl-acp + CO2 + ACP  (cytosol)
   Genes: echj:ECHJAX_0269

17. 3-Oxo-Dodecanoyl-[Acyl-Carrier Protein] Reductase, EC 1.1.1.100, 2.3.1.85, 2.3.1.86
   NADP + D-3-Hydroxydodecanoyl-[acp] ⇌ NADPH + 3-oxododecanoyl-acp  (cytosol)
   Genes: lpak:GDS87_09945 or ech:ECH_0669

18. 3-Oxoacyl-[Acyl-Carrier-Protein] Synthase Homolog, EC 2.3.1.-, 2.3.1.179, 2.3.1.41
   hexadecanoyl-acp + H+ + Malonyl-acyl-carrierprotein- ⇌ 3-Oxostearoyl-[acp] + CO2 + ACP  (cytosol)
   Genes: echj:ECHJAX_0269

19. FabD, EC 2.3.1.39, 2.3.1.85, 2.3.1.86
   H+ + Malonyl-CoA + ACP ⇌ CoA + Malonyl-acyl-carrierprotein-  (cytosol)
   Genes: ech:ECH_0227

20. Fatty-Acid Synthase, EC 2.3.1.85, 2.3.1.86, 4.2.1.58
   D-3-Hydroxyhexanoyl-[acp] ⇌ (2E)-Hexenoyl-[acp] + H2O  (cytosol)
   Genes: ech:ECH_1073

21. Trans Hex-2-Enoyl-[Acp]-Reductase, EC 1.3.1.9, 2.3.1.86
   NAD + Hexanoyl-ACP ⇌ NADH + H+ + (2E)-Hexenoyl-[acp]  (cytosol)
   Genes: ech:ECH_0974 or echa:ECHHL_0720

22. Enoyl-[Acyl-Carrier-Protein] Reductase (Nadph) (N-C6:0), EC 1.3.1.10, 1.3.1.39, 2.3.1.85
   NADPH + H+ + (2E)-Hexenoyl-[acp] ⇌ NADP + Hexanoyl-ACP  (cytosol)
   Genes: echa:ECHHL_0720

23. Fatty-Acid Synthase, EC 2.3.1.85, 2.3.1.86, 4.2.1.58
   (R)-3-Hydroxydecanoyl-[acyl-carrier protein] ⇌ (2E)-Decenoyl-[acp] + H2O + H+  (cytosol)
   Genes: ech:ECH_1073

24. 2enoyl-acp reductase (c10:0), EC 1.3.1.9, 2.3.1.86
   NAD + Decanoyl-ACP ⇌ NADH + 2 H+ + (2E)-Decenoyl-[acp]  (cytosol)
   Genes: ech:ECH_0974 or echa:ECHHL_0720

25. Enoyl-[Acyl-Carrier-Protein] Reductase (Nadph) (N-C10:0), EC 1.3.1.10, 2.3.1.85
   NADPH + 2 H+ + (2E)-Decenoyl-[acp] ⇌ NADP + Decanoyl-ACP  (cytosol)
   Genes: echa:ECHHL_0720

26. Crotonoyl-[Acyl-Carrier-Protein] Hydratase, EC 4.2.1.58
   (R)-3-Hydroxybutanoyl-[acyl-carrier protein] ⇌ But-2-enoyl-[acyl-carrier protein] + H2O  (cytosol)
   Genes: ech:ECH_1073

27. 2enoyl-acp reductase (c4:0), EC 1.3.1.9, 2.3.1.86
   NAD + Butyryl-ACP ⇌ NADH + 2 H+ + But-2-enoyl-[acyl-carrier protein]  (cytosol)
   Genes: ech:ECH_0974 or echa:ECHHL_0720

28. Enoyl-[Acyl-Carrier-Protein] Reductase (Nadph) (N-C4:0), EC 1.3.1.10
   NADPH + 2 H+ + But-2-enoyl-[acyl-carrier protein] ⇌ NADP + Butyryl-ACP  (cytosol)
   Genes: echa:ECHHL_0720

29. Fatty-Acid Synthase, EC 2.3.1.85, 2.3.1.86, 4.2.1.58
   D-3-Hydroxydodecanoyl-[acp] ⇌ (2E)-Dodecenoyl-[acp] + H2O  (cytosol)
   Genes: ech:ECH_1073

30. Trans Dodec-2-Enoyl-[Acp] Reductase, EC 1.3.1.9, 2.3.1.86
   NAD + Dodecanoyl-ACP ⇌ NADH + 2 H+ + (2E)-Dodecenoyl-[acp]  (cytosol)
   Genes: ech:ECH_0974 or echa:ECHHL_0720

31. Enoyl-[Acyl-Carrier-Protein] Reductase (Nadph) (N-C12:0), EC 1.3.1.10, 1.3.1.39, 2.3.1.85
   NADPH + 2 H+ + (2E)-Dodecenoyl-[acp] ⇌ NADP + Dodecanoyl-ACP  (cytosol)
   Genes: echa:ECHHL_0720

32. Fatty-Acid Synthase, EC 2.3.1.85, 2.3.1.86, 4.2.1.59
   HMA ⇌ (2E)-Tetradecenoyl-[acp] + H2O  (cytosol)
   Genes: ech:ECH_1073

33. C-acyltransferase(decarboxylating, oxoacyl- and enoyl-reducing), EC 1.3.1.9, 2.3.1.86
   NAD + Myristoyl-ACP ⇌ NADH + 2 H+ + (2E)-Tetradecenoyl-[acp]  (cytosol)
   Genes: ech:ECH_0974 or echa:ECHHL_0720

34. C-acyltransferase(decarboxylating, oxoacyl- and enoyl-reducing and, EC 1.3.1.10, 2.3.1.85
   NADP + Myristoyl-ACP ⇌ NADPH + 2 H+ + (2E)-Tetradecenoyl-[acp]  (cytosol)
   Genes: echa:ECHHL_0720

35. Fatty-Acid Synthase, EC 2.3.1.85, 2.3.1.86, 4.2.1.61
   R-3-hydroxypalmitoyl-acyl-carrierprotein- + 2 H+ ⇌ (2E)-Hexadecenoyl-[acp] + H2O  (cytosol)
   Genes: ech:ECH_1073

36. 2enoyl-acp reductase (c16:0), EC 1.3.1.9, 2.3.1.86
   NAD + hexadecanoyl-acp ⇌ NADH + H+ + (2E)-Hexadecenoyl-[acp]  (cytosol)
   Genes: ech:ECH_0974 or echa:ECHHL_0720

37. Hexadecanoyl-[Acyl-Carrier Protein:Malonyl-Coa, EC 1.3.1.10, 2.3.1.85
   NADPH + H+ + (2E)-Hexadecenoyl-[acp] ⇌ NADP + hexadecanoyl-acp  (cytosol)
   Genes: echa:ECHHL_0720